Pathway: Sulfur cycle - Pyrococcus furiosus DSM 3638
KEGG pathway pfu01320
Organism: Pyrococcus furiosus DSM 3638 (Prokaryotes > Archaea > Methanobacteriota > Pyrococcus)
Genes are placed on KEGG's reference pathway by orthology. The organism may not use every step.
Class: Pathway map

Sulfur is one of the six most common chemical elements CHNOPS that constitute living organisms. This map shows a biogeochemical cycle of sulfur compounds and how different microorganisms are responsible for chemical transformations under different environments including atmospheric, hydrospheric and lithospheric environments. Details of chemical reactions and responsible enzymes are shown in map00920 for Sulfur metabolism. Here chemical transformations are represented by KEGG modules, including sulfur reduction from elemental sulfur to hydrogen sulfide by sulfur-reducing bacteria and archaea, sulfide oxidation from hydrogen sulfide to elemental sulfur by sulfur-oxidizing phototrophs, sulfur oxidataion from thiosulfate to sulfate by sulfur-oxidizing chemotrophs, dissimilatory sulfate reduction by sulfate-reducing bacteria and archaea, and assimilatory sulfate reduction by both prokaryotes and eukaryotes excluding animals.

## Reactions
- Sulfate => Adenylyl sulfate. ATP + Sulfate <=> Diphosphate + Adenylyl sulfate (R00529, EC 2.7.7.4). Catalysed by sulfate adenylyltransferase: PF1220, PF1221.
- 3'-Phosphoadenylyl sulfate => Sulfite. Thioredoxin + 3'-Phosphoadenylyl sulfate <=> Thioredoxin disulfide + Sulfite + Adenosine 3',5'-bisphosphate (R02021, EC 1.8.4.8). Catalysed by phosphoadenosine phosphosulfate reductase: PF1952.
- Links Hydrogen sulfide and Sulfur. Hydrogen sulfide + NAD+ <=> Sulfur + NADH + H+ (R10419, EC 1.8.1.18). Catalysed by CoA-dependent NAD(P)H sulfur oxidoreductase: PF1186.
- Links Hydrogen sulfide and Sulfur. Hydrogen sulfide + NADP+ <=> Sulfur + NADPH + H+ (R10438, EC 1.8.1.18). Catalysed by CoA-dependent NAD(P)H sulfur oxidoreductase: PF1186.

## Modules complete in this genome
- Sulfur reduction, sulfur => sulfide (M00986)
